One subsystem of AGORA 1.03 Varibaculum cambriense DSM 15806, a genome-scale metabolic model of Varibaculum cambriense DSM 15806: 4 reactions and 2 genes.

1. Aminobutyraldehyde Dehydrogenase, EC 1.2.1.-, 1.2.1.19, 1.2.1.3
   4-Aminobutanal + H2O + NAD+ → 4-Aminobutanoate + 2 H+ + NADH  (cytosol)
   Genes: g.207318.CDS.161 or g.207318.CDS.1624

2. 4-Aminobutyraldehyde:nad[c]+ oxidoreductase
   4-Aminobutanal + H2O + NADP+ ⇌ 4-Aminobutanoate + 2 H+ + NADPH  (cytosol)
   Genes: g.207318.CDS.161

3. Aspartate 1-Decarboxylase, EC 4.1.1.11, 4.1.1.15
   L-aspartate(1-) + H+ → beta-alanine + CO2  (cytosol)
   Genes: unknown gene

4. Beta-Aminopropion Aldehyde:NAD+ Oxidoreductase
   beta-Aminopropion aldehyde + H2O + NAD+ → beta-alanine + 2 H+ + NADH  (cytosol)
   Genes: g.207318.CDS.161

Subsystem: beta-Alanine metabolism